Path2Models BMID000000140743: Sulfur metabolism
Organism: Cellulomonas flavigena (strain ATCC 482 / DSM 20109 / NCIB 8073 / NRS 134)
12 reactions and 17 genes.
The model assigns no subsystems; reactions are grouped by the KEGG pathway of their KEGG reaction, so a group may be only a fragment of its pathway. Arrows are two-way because the pipeline did not curate directions.

1. O3-acetyl-L-serine:hydrogen-sulfide 2-amino-2-carboxyethyltransferase, EC 2.5.1.47, 2.5.1.49, 2.5.1.65, 4.2.99.8
   acetate + L-cysteine zwitterion ⇌ O-acetyl-L-serine zwitterion + hydrogen sulfide  (intracellular)
   Genes: Cfla_1390 or MetaCyc_GHDJ_1412_MONOMER

2. acetyl-CoA:L-serine O-acetyltransferase, EC 2.3.1.30
   CoA + O-acetyl-L-serine zwitterion ⇌ acetyl-CoA(4-) + L-serine  (intracellular)
   Genes: Cfla_1389 or MetaCyc_GHDJ_1411_MONOMER

3. O4-succinyl-L-homoserine:hydrogen sulfide S-(3-amino-3-carboxypropyl)transferase, EC 2.5.1.-, 2.5.1.48, 4.2.99.9
   O-succinyl-L-homoserinate(1-) + hydrogen sulfide ⇌ homocysteine zwitterion + succinate(2-)  (intracellular)
   Genes: Cfla_2947 or Cfla_0937 or Cfla_2311

4. Hydrogen-sulfide:ferredoxin oxidoreductase, EC 1.8.7.1
   8 H(+) + 3 reduced ferredoxin + HSO(3)(-) ⇌ 3 oxidized ferredoxin + 3 H2O + hydrogen sulfide  (intracellular)
   Genes: Cfla_1739 or MetaCyc_GHDJ_1766_MONOMER

5. hydrogen-sulfide:NADP+ oxidoreductase, EC 1.8.1.2, 1.8.2.2
   3 H2O + 3 NADP(+) + hydrogen sulfide ⇌ 3 H(+) + 3 NADPH + HSO(3)(-)  (intracellular)
   Genes: Cfla_1739 or MetaCyc_GHDJ_1766_MONOMER

6. adenosine 3',5'-bisphosphate,sulfite:oxidized-thioredoxin oxidoreductase (3'-phosphoadenosine-5'-phosphosulfate -forming), EC 1.8.4.8
   H(+) + thioredoxin disulfide + adenosine 3',5'-bisphosphate + HSO(3)(-) ⇌ thioredoxin + 3'-phosphoadenosine-5'-phosphosulfate  (intracellular)
   Genes: Cfla_1737 or MetaCyc_GHDJ_1764_MONOMER

7. ATP:adenylylsulfate 3'-phosphotransferase, EC 2.7.1.25
   H(+) + 3'-phosphoadenosine-5'-phosphosulfate + ADP ⇌ adenosine 5'-phosphosulfate + ATP  (intracellular)
   Genes: Cfla_3608 or MetaCyc_GHDJ_3662_MONOMER

8. ATP:sulfate adenylyltransferase, EC 2.7.7.4
   H(+) + ATP + sulfate ⇌ diphosphate(3-) + adenosine 5'-phosphosulfate  (intracellular)
   Genes: Cfla_1735 or Cfla_1736 or MetaCyc_GHDJ_1763_MONOMER or MetaCyc_GHDJ_1762_MONOMER

9. 3'-Phospho-5'-adenylyl sulfate 3'-phosphohydrolase, EC 3.1.3.7
   H2O + 3'-phosphoadenosine-5'-phosphosulfate ⇌ adenosine 5'-phosphosulfate + phosphate  (intracellular)
   Genes: Cfla_3608

10. ADP:sulfate adenylyltransferase, EC 2.7.7.5
   H(+) + sulfate + ADP ⇌ adenosine 5'-phosphosulfate + phosphate  (intracellular)
   Genes: Cfla_1735 or Cfla_1736

11. Adenylylsulfate sulfohydrolase, EC 3.6.2.1
   H2O + adenosine 5'-phosphosulfate ⇌ 2 H(+) + AMP + sulfate  (intracellular)
   Genes: Cfla_1735 or Cfla_1736

12. hydrogen-sulfide:acceptor oxidoreductase, EC 1.8.99.1
   3 H2O + hydrogen sulfide + an oxidized electron acceptor ⇌ 6 H(+) + AH2 + HSO(3)(-)  (intracellular)
   Genes: Cfla_1739